One subsystem of GCF_020709245.1 (pascalaldo/bigg_models_data), a genome-scale metabolic model of an organism or community that the file does not name: 11 reactions and 6 genes.
The model file names no subsystems; reactions are grouped by the subsystem or pathway that their identifiers have in BiGG, VMH, KEGG or MetaCyc, so a group may be only a fragment of its pathway.

1. Murein D,D-carboxypeptidase (murein5p3p) (periplasm), EC 3.4.16.4
   H2O + Two linked disacharide pentapeptide and tripeptide murein units (uncrosslinked, middle of chain) -> D-Alanine + Two linked disacharide tetrapeptide and tripeptide murein units (uncrosslinked, middle of chain)  (periplasm)
   Genes: CLOINNGCF_020709245_05195

2. Murein polymerizing transglycosylase
   2 Undecaprenyl-diphospho-N-acetylmuramoyl-(N-acetylglucosamine)-L-ala-D-glu-meso-2,6-diaminopimeloyl-D-ala-D-ala [cytosol] -> 2 H+ [cytosol] + Two linked disacharide pentapeptide murein units (uncrosslinked, middle of chain) [periplasm] + 2 Undecaprenyl diphosphate [cytosol]
   Genes: CLOINNGCF_020709245_00680 or CLOINNGCF_020709245_02780 or CLOINNGCF_020709245_12850 or CLOINNGCF_020709245_20910 or CLOINNGCF_020709245_21625 or (CLOINNGCF_020709245_00680 and CLOINNGCF_020709245_20910) or (CLOINNGCF_020709245_02780 and CLOINNGCF_020709245_21625) or (CLOINNGCF_020709245_20910 and CLOINNGCF_020709245_21625)

3. Murein crosslinking transpeptidase 1A:(A2pm->D-ala) (periplasm)
   Two linked disacharide pentapeptide murein units (uncrosslinked, middle of chain) -> D-Alanine + Two disacharide linked murein units, pentapeptide crosslinked tetrapeptide (A2pm->D-ala) (middle of chain)  (periplasm)
   Genes: CLOINNGCF_020709245_00680 or CLOINNGCF_020709245_21625

4. Murein D,D-carboxypeptidase (murein5px4p) (periplasm), EC 3.4.16.4
   H2O + Two disacharide linked murein units, pentapeptide crosslinked tetrapeptide (A2pm->D-ala) (middle of chain) -> D-Alanine + Two disacharide linked murein units, tetrapeptide corsslinked tetrapeptide (A2pm->D-ala) (middle of chain)  (periplasm)
   Genes: CLOINNGCF_020709245_05195

5. Murein crosslinking transpeptidase 1B:(A2pm->A2pm) (periplasm)
   Two linked disacharide pentapeptide murein units (uncrosslinked, middle of chain) -> D-Alanyl-D-alanine + Two disacharide linked murein units, pentapeptide corsslinked tripeptide (A2pm->A2pm) (middle of chain)  (periplasm)
   Genes: CLOINNGCF_020709245_00680 or CLOINNGCF_020709245_21625

6. Murein D,D-carboxypeptidase (murein5p5p) (periplasm), EC 3.4.16.4
   H2O + Two linked disacharide pentapeptide murein units (uncrosslinked, middle of chain) -> D-Alanine + Two linked disacharide pentapeptide and tetrapeptide murein units (uncrosslinked, middle of chain)  (periplasm)
   Genes: CLOINNGCF_020709245_05195

7. Murein D,D-carboxypeptidase (murein5p4p) (periplasm), EC 3.4.16.4
   H2O + Two linked disacharide pentapeptide and tetrapeptide murein units (uncrosslinked, middle of chain) -> D-Alanine + Two linked disacharide tetrapeptide murein units (uncrosslinked, middle of chain)  (periplasm)
   Genes: CLOINNGCF_020709245_05195

8. Murein L,D-carboxypeptidase (murein4p4p) (periplasm), EC 3.4.17.13
   H2O + Two linked disacharide tetrapeptide murein units (uncrosslinked, middle of chain) -> D-Alanine + Two linked disacharide tetrapeptide and tripeptide murein units (uncrosslinked, middle of chain)  (periplasm)

9. Murein polymerizing transglycosylase 2 (three linked units)
   Two linked disacharide pentapeptide murein units (uncrosslinked, middle of chain) [periplasm] + Undecaprenyl-diphospho-N-acetylmuramoyl-(N-acetylglucosamine)-L-ala-D-glu-meso-2,6-diaminopimeloyl-D-ala-D-ala [cytosol] -> H+ [cytosol] + Three linked disacharide pentapeptide murein units (uncrosslinked, middle of chain) [periplasm] + Undecaprenyl diphosphate [cytosol]
   Genes: CLOINNGCF_020709245_00680 or CLOINNGCF_020709245_02780 or CLOINNGCF_020709245_20910 or CLOINNGCF_020709245_21625 or (CLOINNGCF_020709245_00680 and CLOINNGCF_020709245_20910) or (CLOINNGCF_020709245_02780 and CLOINNGCF_020709245_21625) or (CLOINNGCF_020709245_20910 and CLOINNGCF_020709245_21625)

10. Murein crosslinking transpeptidase 1A:(A2pm->D-ala) (periplasm)
   Three linked disacharide pentapeptide murein units (uncrosslinked, middle of chain) -> 2 D-Alanine + Three disacharide linked murein units (pentapeptide crosslinked tetrapeptide (A2pm->D-ala) tetrapeptide corsslinked tetrapeptide (A2pm->D-ala)) (middle of chain)  (periplasm)
   Genes: CLOINNGCF_020709245_00680 or CLOINNGCF_020709245_21625

11. Murein D,D-carboxypeptidase (murein5px4px4p) (periplasm), EC 3.4.16.4
   H2O + Three disacharide linked murein units (pentapeptide crosslinked tetrapeptide (A2pm->D-ala) tetrapeptide corsslinked tetrapeptide (A2pm->D-ala)) (middle of chain) -> D-Alanine + Three disacharide linked murein units (tetrapeptide crosslinked tetrapeptide (A2pm->D-ala) & tetrapeptide corsslinked tetrapeptide (A2pm->D-ala)) (middle of chain)  (periplasm)
   Genes: CLOINNGCF_020709245_05195

Subsystem: Murein Biosynthesis